Lipopolysaccharide biosynthesis in Veillonella atypica
Subsystem of 39777.9 (emmamglass/PATHGENN), a genome-scale metabolic model of Veillonella atypica. It holds 18 reactions and 22 genes.
The model file names no subsystems; reactions are grouped by the subsystem or pathway that their identifiers have in BiGG, VMH, KEGG or MetaCyc, so a group may be only a fragment of its pathway.
Identifiers like vat:B7L28_02780 are KEGG genes, often of other species, which seem to stand in for this genome's matching genes.

reaction | equation | compartment | EC | gene rule | PMID
rxn03159_c: Udp-2,3-Bis(3-Hydroxytetradecanoyl)Glucosamine:2,3-Bis-(3-Hydroxytetradecanoyl)-Alpha-D-Glucosaminyl-1-Phosphate 2,3-Bis(3-Hydroxytetradecanoyl)-Glucosaminyltransferase | UDP-2,3-bis(3-hydroxytetradecanoyl)glucosamine + Lipid X ⇌ Lipid A disaccharide + UDP | cytosol | 2.4.1.182 | vat:B7L28_02780 or hmc:HYPMC_2860 or bacc:BRDCF_p905 | -
rxn27286_c: Lipid-A 4'-Kinase | Lipid A disaccharide + ATP ⇌ Lipid IV(A) + ADP + H+ | cytosol | 2.7.1.130 | vat:B7L28_02795 | -
rxn03182_c: Cmp-3-Deoxy-D-Manno-Oct-2-Ulosonate:Lipid Iva 3-Deoxy-D-Manno-Oct-2-Ulosonate Transferase | CMP-KDO + Lipid IV(A) ⇌ KDO-lipid IV(A) + CMP + H+ | cytosol | 2.4.99.12 | hor:Hore_18890 or hhl:Halha_2401 or vat:B7L28_02790 | -
rxn03439_c: Cmp-3-Deoxy-D-Manno-Oct-2-Ulosonate:(Kdo)-Lipid Iva 3-Deoxy-D-Manno-Oct-2-Ulosonate Transferase | KDO-lipid IV(A) + CMP-KDO ⇌ kdo2-lipid iva + CMP + H+ | cytosol | 2.4.99.13 | hor:Hore_18890 or hhl:Halha_2401 or vat:B7L28_02790 | -
rxn20026_c: LAUROYLACYLTRAN-RXN | kdo2-lipid iva + Dodecanoyl-ACP ⇌ Lauroyl-KDO2-lipid IV(A) + ACP | cytosol | 2.3.1.-, 2.3.1.241 | vpr:Vpar_0532 or vpr:Vpar_0546 | -
rxn06729_c: (R)-3-Hydroxytetradecanoly-[Acyl-Carrier-Protein]:Udp-N-Acetyl-Glucosamine 3-O-(3-Hydroxytetradecanoyl)Transferase | UDP-N-acetylglucosamine + H+ + HMA ⇌ UDP-3-O-(beta-hydroxymyristoyl)-N-acetylglucosamine + ACP | cytosol | 2.3.1.129 | vat:B7L28_02770 | -
rxn31098_c: LpxC deacetylase | H2O + UDP-3-O-(beta-hydroxymyristoyl)-N-acetylglucosamine ⇌ UDP-3-O-(beta-hydroxymyristoyl)-D-glucosamine + Acetate | cytosol | 3.5.1.108 | vat:B7L28_02760 | -
rxn06723_c: (3R)-3-Hydroxymyristoyl-[Acyl-Carrier Protein]:Udp-3-O-[(3R)-3-Hydroxymyristoyl]-Alpha-D-Glucosamine N-Acetyltransferase | UDP-2,3-bis(3-hydroxytetradecanoyl)glucosamine + ACP ⇌ UDP-3-O-(beta-hydroxymyristoyl)-D-glucosamine + HMA | cytosol | 2.3.1.191 | tra:Trad_0316 or vat:B7L28_02750 | -
rxn16613_c: D-Glycero-Alpha-D-Manno-Heptose 1,7-Bisphosphate 7-Phosphohydrolase | (5R)-5-[(1R)-1-hydroxy-2-(phosphonatooxy)ethyl]-1-O-phosphonato-alpha-D-lyxopyranose + H2O ⇌ 1-O-phosphonato-D-glycero-alpha-D-manno-heptopyranose + Phosphate | cytosol | 3.1.3.83 | vat:B7L28_03615 | -
rxn13947_c: sedoheptulose 7-phosphate isomerase | Sedoheptulose7-phosphate ⇌ D-Glycero-D-manno-heptose7-phosphate | cytosol | 5.3.1.28 | vat:B7L28_03600 | -
rxn13941_c: D-glycero-D-manno-heptose 7-phosphate kinase | ATP + D-Glycero-D-manno-heptose7-phosphate ⇌ ADP + H+ + D-Glycero-D-manno-heptose1-7-bisphosphate | cytosol | 2.7.1.167 | vat:B7L28_03605 | -
rxn03919_c: D-Glycero-Beta-D-Manno-Heptose 1,7-Bisphosphate 7-Phosphohydrolase | D-Glycero-D-manno-heptose1-7-bisphosphate + H2O ⇌ D-Glycero-D-manno-heptose1-phosphate + Phosphate | cytosol | 3.1.3.82 | vat:B7L28_03615 | -
rxn13940_c: D-glycero-D-manno-hepose 1-phosphate adenyltransferase | ATP + D-Glycero-D-manno-heptose1-phosphate → PPi + ADP-D-glycero-D-manno-heptose | cytosol | 2.7.7.70 | vat:B7L28_03605 | -
rxn03511_c: ADP-D-glycero-D-manno-heptose 6-epimerase | ADP-D-glycero-D-manno-heptose ⇌ ADP-L-glycero-D-manno-heptose | cytosol | 5.1.3.20 | vat:B7L28_03610 | -
rxn16611_c: D-glycero-alpha-D-manno-heptose 7-phosphate aldose-ketose-isomerase | Sedoheptulose7-phosphate ⇌ (5R)-5-[(1R)-1-hydroxy-2-(phosphonatooxy)ethyl]-alpha-D-lyxopyranose | cytosol | 5.3.1.28 | vat:B7L28_03600 | -
rxn32365_c: 2-Dehydro-3-deoxy-D-octonate-8-phosphate | H2O + Phosphoenolpyruvate + D-Arabinose5-phosphate → Phosphate + 3-Deoxy-D-manno-octulosonate8-phosphate | cytosol | 2.5.1.55, 4.1.2.16 | vat:B7L28_02805 | -
rxn32076_c: 3-Deoxy-Manno-Octulosonate-8-Phosphatase | 3-Deoxy-D-manno-octulosonate8-phosphate + H2O → Phosphate + KDO | cytosol | 3.1.3.45 | vat:B7L28_02815 or era:ERE_05920 | -
rxn02405_c: CTP:3-deoxy-D-manno-octulosonate cytidylyltransferase | CTP + KDO → CMP-KDO + PPi + H+ | cytosol | 2.7.7.38 | lyj:FKV23_08795 or vat:B7L28_02800 | -

Genes: lyj:FKV23_08795, vat:B7L28_02800, vat:B7L28_02795, vat:B7L28_02780, hmc:HYPMC_2860, bacc:BRDCF_p905, vpr:Vpar_0532, vpr:Vpar_0546, hor:Hore_18890, hhl:Halha_2401, vat:B7L28_02790, vat:B7L28_02815, era:ERE_05920, vat:B7L28_02770, vat:B7L28_03610, vat:B7L28_02760, tra:Trad_0316, vat:B7L28_02750, vat:B7L28_03615, vat:B7L28_03600, vat:B7L28_03605, vat:B7L28_02805